Megasphaera genomosp type 2 (ModelSEED/AGORA2_models): TETRAHYDROBIOPTERIN METABOLISM
Organism: an organism or community that the file does not name
3 reactions and 1 gene.
The model file names no subsystems; reactions are grouped by the subsystem or pathway that their identifiers have in BiGG, VMH, KEGG or MetaCyc, so a group may be only a fragment of its pathway.

reaction | equation | compartment | EC | gene rule | PMID
r0120: GTP 7, 8-8, 9-Dihydrolase | GTP + H2O → Formamidopyrimidine nucleoside triphosphate | cytoplasm | 3.5.4.16 | CAL30_RS00105 | -
r0708: 2-Amino-4-Hydroxy-6- (Erythro-1, 2, 3-Trihydroxypropyl) Dihydropteridine Triphosphate 7, 8-8, 9-Dihydrolase | 7,8-dihydroneopterin 3-triphosphate(4-) + H2O → 2,5-Diamino-6-(5-triphosphoryl-3,4-trihydroxy-2-oxopentyl)- amino-4-oxopyrimidine | cytoplasm | 3.5.4.16 | CAL30_RS00105 | -
r0777: GTP 7, 8-8, 9-Dihydrolase | 2,5-Diaminopyrimidine nucleoside triphosphate → 2,5-Diamino-6-(5-triphosphoryl-3,4-trihydroxy-2-oxopentyl)- amino-4-oxopyrimidine | cytoplasm | 3.5.4.16 | CAL30_RS00105 | -